One subsystem of 38323.36 (emmamglass/Bacterial_Pathogens_GENRE_Database), a genome-scale metabolic model of Bartonella henselae: 10 reactions and 11 genes.
The model file names no subsystems; reactions are grouped by the subsystem or pathway that their identifiers have in BiGG, VMH, KEGG or MetaCyc, so a group may be only a fragment of its pathway.
The model names genes by KEGG entries, such as bhe:BH05710. These are probably homologs, not this organism's own genes.

1. 2-Dehydro-3-deoxy-D-octonate-8-phosphate, EC 2.5.1.55, 4.1.2.16
   Phosphoenolpyruvate + D-Arabinose5-phosphate + H2O => 3-Deoxy-D-manno-octulosonate8-phosphate + Phosphate  (cytosol)
   Genes: bhe:BH05710

2. Udp-2,3-Bis(3-Hydroxytetradecanoyl)Glucosamine:2,3-Bis-(3-Hydroxytetradecanoyl)-Alpha-D-Glucosaminyl-1-Phosphate 2,3-Bis(3-Hydroxytetradecanoyl)-Glucosaminyltransferase, EC 2.4.1.182
   UDP-2,3-bis(3-hydroxytetradecanoyl)glucosamine + Lipid X <=> Lipid A disaccharide + UDP  (cytosol)
   Genes: bhe:BH06330 or hmc:HYPMC_2860

3. Lipid-A 4'-Kinase, EC 2.7.1.130
   Lipid A disaccharide + ATP <=> Lipid IV(A) + ADP + H+  (cytosol)
   Genes: vei:Veis_4893 or bhe:BH02670

4. Cmp-3-Deoxy-D-Manno-Oct-2-Ulosonate:Lipid Iva 3-Deoxy-D-Manno-Oct-2-Ulosonate Transferase, EC 2.4.99.12
   CMP-KDO + Lipid IV(A) <=> KDO-lipid IV(A) + CMP + H+  (cytosol)
   Genes: bhe:BH02660

5. Cmp-3-Deoxy-D-Manno-Oct-2-Ulosonate:(Kdo)-Lipid Iva 3-Deoxy-D-Manno-Oct-2-Ulosonate Transferase, EC 2.4.99.13
   KDO-lipid IV(A) + CMP-KDO <=> kdo2-lipid iva + CMP + H+  (cytosol)
   Genes: bhe:BH02660

6. LAUROYLACYLTRAN-RXN, EC 2.3.1.-, 2.3.1.241
   kdo2-lipid iva + Dodecanoyl-ACP <=> Lauroyl-KDO2-lipid IV(A) + ACP  (cytosol)
   Genes: bhn:PRJBM_00731

7. (R)-3-Hydroxytetradecanoly-[Acyl-Carrier-Protein]:Udp-N-Acetyl-Glucosamine 3-O-(3-Hydroxytetradecanoyl)Transferase, EC 2.3.1.129
   UDP-N-acetylglucosamine + HMA + H+ <=> UDP-3-O-(beta-hydroxymyristoyl)-N-acetylglucosamine + ACP  (cytosol)
   Genes: bhe:BH06310

8. LpxC deacetylase, EC 3.5.1.108
   H2O + UDP-3-O-(beta-hydroxymyristoyl)-N-acetylglucosamine <=> UDP-3-O-(beta-hydroxymyristoyl)-D-glucosamine + Acetate  (cytosol)
   Genes: bhe:BH11170

9. (3R)-3-Hydroxymyristoyl-[Acyl-Carrier Protein]:Udp-3-O-[(3R)-3-Hydroxymyristoyl]-Alpha-D-Glucosamine N-Acetyltransferase, EC 2.3.1.191
   UDP-2,3-bis(3-hydroxytetradecanoyl)glucosamine + ACP <=> UDP-3-O-(beta-hydroxymyristoyl)-D-glucosamine + HMA  (cytosol)
   Genes: bhe:BH06290

10. CTP:3-deoxy-D-manno-octulosonate cytidylyltransferase, EC 2.7.7.38
   KDO + CTP => CMP-KDO + PPi + H+  (cytosol)
   Genes: bhe:BH02360

Genes: bhe:BH05710, vei:Veis_4893, bhe:BH02670, bhe:BH06310, bhe:BH11170, bhn:PRJBM_00731, bhe:BH06330, hmc:HYPMC_2860, bhe:BH06290, bhe:BH02360, bhe:BH02660

Subsystem: Lipopolysaccharide biosynthesis